One subsystem of AGORA2 Staphylococcus aureus subsp aureus 21202, a genome-scale metabolic model of Staphylococcus aureus subsp aureus 21202, version 2.01: 6 reactions and 5 genes.

1. Dimethylallyltranstransferase, EC 2.5.1.1
   Dimethylallyl diphosphate + Isopentenyl diphosphate → Geranyl diphosphate + Diphosphate  (cytosol)
   Genes: unknown genes and SA21202_RS16140 and unknown gene

2. Geranyltranstransferase, EC 2.5.1.10
   Geranyl diphosphate + Isopentenyl diphosphate → Farnesyl diphosphate + Diphosphate  (cytosol)
   Genes: SA21202_RS16140 and unknown genes

3. farnesyl-diphosphate:farnesyl-diphosphate farnesyltransferase (4,4-diapophytoene forming)
   2 Farnesyl diphosphate → Dehydrosqualene + 2 Diphosphate  (cytosol)
   Genes: SA21202_RS08240

4. Farnesyltranstransferase, EC 2.5.1.29
   Farnesyl diphosphate + Isopentenyl diphosphate → 2-trans,6-trans,10-trans-geranylgeranyl diphosphate(3-) + Diphosphate  (cytosol)
   Genes: SA21202_RS15895 or SA21202_RS15905

5. Farnesyltranstransferase (Trans, Trans, Cis-Geranylgeranyl Diphosphate-Generating), EC 2.5.1.-
   Farnesyl diphosphate + Isopentenyl diphosphate → Diphosphate + trans,trans,cis-Geranylgeranyl diphosphate  (cytosol)
   Genes: SA21202_RS10120

6. (R)-Mevalonate:NADP+ Oxidoreductase (Coa Acylating), EC 1.1.1.34
   Coenzyme A + (R)-mevalonate + 2 Nicotinamide adenine dinucleotide phosphate ⇌ 2 proton + Hydroxymethylglutaryl-CoA + 2 Nicotinamide adenine dinucleotide phosphate - reduced  (cytosol)

Subsystem: Cholesterol metabolism